Metabolic pathways - Bifidobacterium coryneforme (part 1 of 3)
KEGG pathway bcor01100
Organism: Bifidobacterium coryneforme (Prokaryotes > Bacteria > Actinomycetota > Bifidobacterium)
Genes are placed on KEGG's reference pathway by orthology. The organism may not use every step.
Class: Pathway map

Pentose phosphate pathway (Pentose phosphate cycle) (module M00004, complete in this genome)
(1) beta-D-Glucose 6-phosphate <=> D-Glucono-1,5-lactone 6-phosphate. beta-D-Glucose 6-phosphate + NADP+ <=> D-Glucono-1,5-lactone 6-phosphate + NADPH + H+ (R02736, EC 1.1.1.363, 1.1.1.49). Catalysed by glucose-6-phosphate 1-dehydrogenase: BCOR_0188. Alternatively: beta-D-Glucose 6-phosphate + NAD+ <=> D-Glucono-1,5-lactone 6-phosphate + NADH + H+ (R10907, EC 1.1.1.363). Catalysed by glucose-6-phosphate 1-dehydrogenase: BCOR_0188.
(2) D-Glucono-1,5-lactone 6-phosphate <=> 6-Phospho-D-gluconate. D-Glucono-1,5-lactone 6-phosphate + H2O <=> 6-Phospho-D-gluconate (R02035, EC 3.1.1.31). Catalysed by 6-phosphogluconolactonase: BCOR_0186.
(3) 6-Phospho-D-gluconate <=> D-Ribulose 5-phosphate. 6-Phospho-D-gluconate + NADP+ <=> D-Ribulose 5-phosphate + CO2 + NADPH + H+ (R01528, EC 1.1.1.44). Catalysed by 6-phosphogluconate dehydrogenase: BCOR_0174, BCOR_0180. Alternatively: 6-Phospho-D-gluconate + NAD+ <=> D-Ribulose 5-phosphate + CO2 + NADH + H+ (R10221, EC 1.1.1.343). Catalysed by 6-phosphogluconate dehydrogenase: BCOR_0174, BCOR_0180.
(4) D-Ribulose 5-phosphate <=> D-Xylulose 5-phosphate (R01529, EC 5.1.3.1). Catalysed by ribulose-phosphate 3-epimerase: BCOR_0629.
(5) From the product of step 3: D-Ribulose 5-phosphate <=> D-Ribose 5-phosphate. D-Ribose 5-phosphate <=> D-Ribulose 5-phosphate (R01056, EC 5.3.1.6). Catalysed by ribose 5-phosphate isomerase A: BCOR_1125.
(6) D-Ribose 5-phosphate + D-Xylulose 5-phosphate <=> Sedoheptulose 7-phosphate + D-Glyceraldehyde 3-phosphate. Sedoheptulose 7-phosphate + D-Glyceraldehyde 3-phosphate <=> D-Ribose 5-phosphate + D-Xylulose 5-phosphate (R01641, EC 2.2.1.1). Catalysed by transketolase: BCOR_0693.
(7) Sedoheptulose 7-phosphate + D-Glyceraldehyde 3-phosphate <=> D-Erythrose 4-phosphate + D-Fructose 6-phosphate (R08575, EC 2.2.1.2). Catalysed by transaldolase: BCOR_0694.
(8) D-Erythrose 4-phosphate + D-Xylulose 5-phosphate <=> D-Fructose 6-phosphate + D-Glyceraldehyde 3-phosphate. D-Fructose 6-phosphate + D-Glyceraldehyde 3-phosphate <=> D-Erythrose 4-phosphate + D-Xylulose 5-phosphate (R01067, EC 2.2.1.1). Catalysed by transketolase: BCOR_0693.
(9) D-Fructose 6-phosphate <=> alpha-D-Glucose 6-phosphate. alpha-D-Glucose 6-phosphate <=> D-Fructose 6-phosphate (R13199, EC 5.3.1.9). Catalysed by glucose-6-phosphate isomerase: BCOR_0299.
(10) alpha-D-Glucose 6-phosphate <=> beta-D-Glucose 6-phosphate (R02739, EC 5.3.1.9). Catalysed by glucose-6-phosphate isomerase: BCOR_0299.

Valine/isoleucine biosynthesis, pyruvate => valine / 2-oxobutanoate => isoleucine (module M00019, complete in this genome)
(1) Pyruvate <=> (S)-2-Acetolactate. (S)-2-Acetolactate + CO2 <=> 2 Pyruvate (R00226, EC 2.2.1.6). Catalysed by acetolactate synthase I/II/III large subunit: BCOR_0283; acetolactate synthase I/III small subunit: BCOR_0282.
(2) (S)-2-Acetolactate <=> 3-Hydroxy-3-methyl-2-oxobutanoic acid (R05071, EC 1.1.1.86). Catalysed by ketol-acid reductoisomerase: BCOR_0005.
(3) 3-Hydroxy-3-methyl-2-oxobutanoic acid => (R)-2,3-Dihydroxy-3-methylbutanoate. (R)-2,3-Dihydroxy-3-methylbutanoate + NADP+ <=> 3-Hydroxy-3-methyl-2-oxobutanoic acid + NADPH + H+ (R04440, EC 1.1.1.86). Catalysed by ketol-acid reductoisomerase: BCOR_0005.
* Alternative to steps 2-3: (S)-2-Acetolactate => (R)-2,3-Dihydroxy-3-methylbutanoate. (R)-2,3-Dihydroxy-3-methylbutanoate + NADP+ <=> (S)-2-Acetolactate + NADPH + H+ (R04439, EC 1.1.1.86). Catalysed by ketol-acid reductoisomerase: BCOR_0005.
(4) (R)-2,3-Dihydroxy-3-methylbutanoate <=> 3-Methyl-2-oxobutanoic acid. (R)-2,3-Dihydroxy-3-methylbutanoate <=> 3-Methyl-2-oxobutanoic acid + H2O (R04441, EC 4.2.1.9). Catalysed by dihydroxy-acid dehydratase: BCOR_0951.
(5) 3-Methyl-2-oxobutanoic acid <=> L-Valine. L-Valine + 2-Oxoglutarate <=> 3-Methyl-2-oxobutanoic acid + L-Glutamate (R01214, EC 2.6.1.42). Catalysed by branched-chain amino acid aminotransferase: BCOR_0740.
(6) New starting compound: 2-Oxobutanoate <=> (S)-2-Aceto-2-hydroxybutanoate. Pyruvate + 2-Oxobutanoate <=> (S)-2-Aceto-2-hydroxybutanoate + CO2 (R08648, EC 2.2.1.6). Catalysed by acetolactate synthase I/II/III large subunit: BCOR_0283; acetolactate synthase I/III small subunit: BCOR_0282.
(7) (S)-2-Aceto-2-hydroxybutanoate <=> (R)-3-Hydroxy-3-methyl-2-oxopentanoate (R05069, EC 1.1.1.86). Catalysed by ketol-acid reductoisomerase: BCOR_0005.
(8) (R)-3-Hydroxy-3-methyl-2-oxopentanoate => (R)-2,3-Dihydroxy-3-methylpentanoate. (R)-2,3-Dihydroxy-3-methylpentanoate + NADP+ <=> (R)-3-Hydroxy-3-methyl-2-oxopentanoate + NADPH + H+ (R05068, EC 1.1.1.86). Catalysed by ketol-acid reductoisomerase: BCOR_0005.
(9) (R)-2,3-Dihydroxy-3-methylpentanoate <=> (S)-3-Methyl-2-oxopentanoic acid. (R)-2,3-Dihydroxy-3-methylpentanoate <=> (S)-3-Methyl-2-oxopentanoic acid + H2O (R05070, EC 4.2.1.9). Catalysed by dihydroxy-acid dehydratase: BCOR_0951.
(10) (S)-3-Methyl-2-oxopentanoic acid <=> L-Isoleucine. L-Isoleucine + 2-Oxoglutarate <=> (S)-3-Methyl-2-oxopentanoic acid + L-Glutamate (R02199, EC 2.6.1.42). Catalysed by branched-chain amino acid aminotransferase: BCOR_0740.

De novo purine biosynthesis, PRPP + glutamine => IMP (module M00048, complete in this genome)
(1) 5-Phospho-alpha-D-ribose 1-diphosphate + L-Glutamine <=> 5-Phosphoribosylamine. 5-Phosphoribosylamine + Diphosphate + L-Glutamate <=> L-Glutamine + 5-Phospho-alpha-D-ribose 1-diphosphate + H2O (R01072, EC 2.4.2.14). Catalysed by amidophosphoribosyltransferase: BCOR_1010.
(2) 5-Phosphoribosylamine <=> 5'-Phosphoribosylglycinamide. ATP + 5-Phosphoribosylamine + Glycine <=> ADP + Orthophosphate + 5'-Phosphoribosylglycinamide (R04144, EC 6.3.4.13). Catalysed by phosphoribosylamine---glycine ligase: BCOR_1012.
(3) 5'-Phosphoribosylglycinamide <=> 5'-Phosphoribosyl-N-formylglycinamide. Formate + ATP + 5'-Phosphoribosylglycinamide <=> ADP + Orthophosphate + 5'-Phosphoribosyl-N-formylglycinamide (R06974, EC 6.3.1.21). Catalysed by phosphoribosylglycinamide formyltransferase 2: BCOR_1007.
(4) 5'-Phosphoribosyl-N-formylglycinamide <=> 2-(Formamido)-N1-(5'-phosphoribosyl)acetamidine. ATP + 5'-Phosphoribosyl-N-formylglycinamide + L-Glutamine + H2O <=> ADP + Orthophosphate + 2-(Formamido)-N1-(5'-phosphoribosyl)acetamidine + L-Glutamate (R04463, EC 6.3.5.3). Catalysed by phosphoribosylformylglycinamidine synthase: BCOR_1009.
(5) 2-(Formamido)-N1-(5'-phosphoribosyl)acetamidine <=> Aminoimidazole ribotide. ATP + 2-(Formamido)-N1-(5'-phosphoribosyl)acetamidine <=> ADP + Orthophosphate + Aminoimidazole ribotide (R04208, EC 6.3.3.1). Catalysed by phosphoribosylformylglycinamidine cyclo-ligase: BCOR_1011.
(6) Aminoimidazole ribotide <=> 5-Carboxyamino-1-(5-phospho-D-ribosyl)imidazole. ATP + Aminoimidazole ribotide + HCO3- <=> ADP + Orthophosphate + 5-Carboxyamino-1-(5-phospho-D-ribosyl)imidazole (R07404, EC 6.3.4.18). Catalysed by 5-(carboxyamino)imidazole ribonucleotide synthase: BCOR_1019.
(7) 5-Carboxyamino-1-(5-phospho-D-ribosyl)imidazole <=> 1-(5-Phospho-D-ribosyl)-5-amino-4-imidazolecarboxylate (R07405, EC 5.4.99.18). Catalysed by 5-(carboxyamino)imidazole ribonucleotide mutase: BCOR_1020.
(8) 1-(5-Phospho-D-ribosyl)-5-amino-4-imidazolecarboxylate <=> 1-(5'-Phosphoribosyl)-5-amino-4-(N-succinocarboxamide)-imidazole. ATP + 1-(5-Phospho-D-ribosyl)-5-amino-4-imidazolecarboxylate + L-Aspartate <=> ADP + Orthophosphate + 1-(5'-Phosphoribosyl)-5-amino-4-(N-succinocarboxamide)-imidazole (R04591, EC 6.3.2.6). Catalysed by phosphoribosylaminoimidazole-succinocarboxamide synthase: BCOR_1008.
(9) 1-(5'-Phosphoribosyl)-5-amino-4-(N-succinocarboxamide)-imidazole <=> 1-(5'-Phosphoribosyl)-5-amino-4-imidazolecarboxamide. 1-(5'-Phosphoribosyl)-5-amino-4-(N-succinocarboxamide)-imidazole <=> Fumarate + 1-(5'-Phosphoribosyl)-5-amino-4-imidazolecarboxamide (R04559, EC 4.3.2.2). Catalysed by adenylosuccinate lyase: BCOR_0938.
(10) 1-(5'-Phosphoribosyl)-5-amino-4-imidazolecarboxamide <=> 1-(5'-Phosphoribosyl)-5-formamido-4-imidazolecarboxamide. 10-Formyltetrahydrofolate + 1-(5'-Phosphoribosyl)-5-amino-4-imidazolecarboxamide <=> Tetrahydrofolate + 1-(5'-Phosphoribosyl)-5-formamido-4-imidazolecarboxamide (R04560, EC 2.1.2.3). Catalysed by phosphoribosylaminoimidazolecarboxamide formyltransferase / IMP cyclohydrolase: BCOR_0672.
(11) 1-(5'-Phosphoribosyl)-5-formamido-4-imidazolecarboxamide <=> IMP. IMP + H2O <=> 1-(5'-Phosphoribosyl)-5-formamido-4-imidazolecarboxamide (R01127, EC 3.5.4.10). Catalysed by phosphoribosylaminoimidazolecarboxamide formyltransferase / IMP cyclohydrolase: BCOR_0672.

Histidine biosynthesis, PRPP => histidine (module M00026, complete in this genome)
(1) 5-Phospho-alpha-D-ribose 1-diphosphate <=> 1-(5-Phospho-D-ribosyl)-ATP. 1-(5-Phospho-D-ribosyl)-ATP + Diphosphate <=> ATP + 5-Phospho-alpha-D-ribose 1-diphosphate (R01071, EC 2.4.2.17). Catalysed by ATP phosphoribosyltransferase: BCOR_0631.
(2) 1-(5-Phospho-D-ribosyl)-ATP <=> Phosphoribosyl-AMP. 1-(5-Phospho-D-ribosyl)-ATP + H2O <=> Phosphoribosyl-AMP + Diphosphate (R04035, EC 3.6.1.31). Catalysed by phosphoribosyl-ATP pyrophosphohydrolase: BCOR_0630.
(3) Phosphoribosyl-AMP <=> 5-(5-Phospho-D-ribosylaminoformimino)-1-(5-phosphoribosyl)-imidazole-4-carboxamide. Phosphoribosyl-AMP + H2O <=> 5-(5-Phospho-D-ribosylaminoformimino)-1-(5-phosphoribosyl)-imidazole-4-carboxamide (R04037, EC 3.5.4.19). Catalysed by phosphoribosyl-AMP cyclohydrolase: BCOR_0625.
(4) 5-(5-Phospho-D-ribosylaminoformimino)-1-(5-phosphoribosyl)-imidazole-4-carboxamide <=> N-(5'-Phospho-D-1'-ribulosylformimino)-5-amino-1-(5''-phospho-D-ribosyl)-4-imidazolecarboxamide (R04640, EC 5.3.1.16). Catalysed by phosphoribosyl isomerase A: BCOR_0441.
(5) N-(5'-Phospho-D-1'-ribulosylformimino)-5-amino-1-(5''-phospho-D-ribosyl)-4-imidazolecarboxamide <=> D-erythro-1-(Imidazol-4-yl)glycerol 3-phosphate. N-(5'-Phospho-D-1'-ribulosylformimino)-5-amino-1-(5''-phospho-D-ribosyl)-4-imidazolecarboxamide + L-Glutamine <=> D-erythro-1-(Imidazol-4-yl)glycerol 3-phosphate + 1-(5'-Phosphoribosyl)-5-amino-4-imidazolecarboxamide + L-Glutamate (R04558, EC 4.3.2.10). Catalysed by imidazole glycerol-phosphate synthase subunit HisF: BCOR_0624; imidazole glycerol-phosphate synthase subunit HisH: BCOR_0440.
(6) D-erythro-1-(Imidazol-4-yl)glycerol 3-phosphate <=> 3-(Imidazol-4-yl)-2-oxopropyl phosphate. D-erythro-1-(Imidazol-4-yl)glycerol 3-phosphate <=> 3-(Imidazol-4-yl)-2-oxopropyl phosphate + H2O (R03457, EC 4.2.1.19). Catalysed by imidazoleglycerol-phosphate dehydratase: BCOR_0438.
(7) 3-(Imidazol-4-yl)-2-oxopropyl phosphate <=> L-Histidinol phosphate. L-Histidinol phosphate + 2-Oxoglutarate <=> 3-(Imidazol-4-yl)-2-oxopropyl phosphate + L-Glutamate (R03243, EC 2.6.1.9). Catalysed by histidinol-phosphate aminotransferase: BCOR_0437, BCOR_1199.
(8) L-Histidinol phosphate <=> L-Histidinol. L-Histidinol phosphate + H2O <=> L-Histidinol + Orthophosphate (R03013, EC 3.1.3.15). Catalysed by histidinol-phosphatase: BCOR_0783.
(9) L-Histidinol <=> L-Histidinal. L-Histidinol + NAD+ <=> L-Histidinal + NADH + H+ (R03012, EC 1.1.1.23). Catalysed by histidinol dehydrogenase: BCOR_0436.
(10) L-Histidinal <=> L-Histidine. L-Histidinal + H2O + NAD+ <=> L-Histidine + NADH + H+ (R01163, EC 1.1.1.23). Catalysed by histidinol dehydrogenase: BCOR_0436.

Citrate cycle, first carbon oxidation, oxaloacetate => 2-oxoglutarate (module M00010, complete in this genome)
(1) Oxaloacetate + Acetyl-CoA <=> Citrate. Citrate + CoA <=> Acetyl-CoA + H2O + Oxaloacetate (R00351, EC 2.3.3.1). Catalysed by citrate synthase: BCOR_1054.
(2) Citrate <=> Isocitrate. Citrate <=> cis-Aconitate + H2O (R01325, EC 4.2.1.3). Catalysed by aconitate hydratase A / 2-methylisocitrate dehydratase: BCOR_0520. Then: Isocitrate <=> cis-Aconitate + H2O (R01900, EC 4.2.1.3). Catalysed by aconitate hydratase A / 2-methylisocitrate dehydratase: BCOR_0520. Alternatively: Citrate <=> Isocitrate (R01324, EC 4.2.1.3). Catalysed by aconitate hydratase A / 2-methylisocitrate dehydratase: BCOR_0520.
(3) Isocitrate <=> 2-Oxoglutarate. Isocitrate + NADP+ <=> Oxalosuccinate + NADPH + H+ (R01899, EC 1.1.1.42). Catalysed by isocitrate dehydrogenase: BCOR_0613. Then: Oxalosuccinate <=> 2-Oxoglutarate + CO2 (R00268, EC 1.1.1.42). Catalysed by isocitrate dehydrogenase: BCOR_0613. Alternatively: Isocitrate + NADP+ <=> 2-Oxoglutarate + CO2 + NADPH + H+ (R00267, EC 1.1.1.42). Catalysed by isocitrate dehydrogenase: BCOR_0613.

UDP-MurNAc biosynthesis, Fru-6P => UDP-MurNAc (module M00995, complete in this genome)
(1) D-Fructose 6-phosphate <=> D-Glucosamine 6-phosphate. L-Glutamine + D-Fructose 6-phosphate <=> L-Glutamate + D-Glucosamine 6-phosphate (R00768, EC 2.6.1.16). Catalysed by glutamine---fructose-6-phosphate transaminase (isomerizing): BCOR_1042.
(2) D-Glucosamine 6-phosphate <=> alpha-D-Glucosamine 1-phosphate. alpha-D-Glucosamine 1-phosphate <=> D-Glucosamine 6-phosphate (R02060, EC 5.4.2.10). Catalysed by phosphoglucosamine mutase: BCOR_0367.
(3) alpha-D-Glucosamine 1-phosphate <=> N-Acetyl-alpha-D-glucosamine 1-phosphate. Acetyl-CoA + alpha-D-Glucosamine 1-phosphate <=> CoA + N-Acetyl-alpha-D-glucosamine 1-phosphate (R05332, EC 2.3.1.157). Catalysed by bifunctional UDP-N-acetylglucosamine pyrophosphorylase / glucosamine-1-phosphate N-acetyltransferase: BCOR_0592.
(4) N-Acetyl-alpha-D-glucosamine 1-phosphate <=> UDP-N-acetyl-alpha-D-glucosamine. UTP + N-Acetyl-alpha-D-glucosamine 1-phosphate <=> Diphosphate + UDP-N-acetyl-alpha-D-glucosamine (R00416, EC 2.7.7.23). Catalysed by bifunctional UDP-N-acetylglucosamine pyrophosphorylase / glucosamine-1-phosphate N-acetyltransferase: BCOR_0592.
(5) UDP-N-acetyl-alpha-D-glucosamine <=> UDP-N-acetyl-3-(1-carboxyvinyl)-D-glucosamine. Phosphoenolpyruvate + UDP-N-acetyl-alpha-D-glucosamine <=> UDP-N-acetyl-3-(1-carboxyvinyl)-D-glucosamine + Orthophosphate (R00660, EC 2.5.1.7). Catalysed by UDP-N-acetylglucosamine 1-carboxyvinyltransferase: BCOR_0258.
(6) UDP-N-acetyl-3-(1-carboxyvinyl)-D-glucosamine <=> UDP-N-acetylmuramate. UDP-N-acetylmuramate + NAD+ <=> UDP-N-acetyl-3-(1-carboxyvinyl)-D-glucosamine + NADH + H+ (R03191, EC 1.3.1.98). Catalysed by UDP-N-acetylmuramate dehydrogenase: BCOR_1191. Alternatively: UDP-N-acetylmuramate + NADP+ <=> UDP-N-acetyl-3-(1-carboxyvinyl)-D-glucosamine + NADPH + H+ (R03192, EC 1.3.1.98). Catalysed by UDP-N-acetylmuramate dehydrogenase: BCOR_1191.

De novo pyrimidine biosynthesis, glutamine (+ PRPP) => UMP (module M00051, complete in this genome)
(1) L-Glutamine <=> Carbamoyl phosphate. 2 ATP + L-Glutamine + HCO3- + H2O <=> 2 ADP + Orthophosphate + L-Glutamate + Carbamoyl phosphate (R00575, EC 6.3.5.5). Catalysed by carbamoyl-phosphate synthase large subunit: BCOR_0953; carbamoyl-phosphate synthase small subunit: BCOR_0954.
(2) Carbamoyl phosphate <=> N-Carbamoyl-L-aspartate. Carbamoyl phosphate + L-Aspartate <=> Orthophosphate + N-Carbamoyl-L-aspartate (R01397, EC 2.1.3.2). Catalysed by aspartate carbamoyltransferase catalytic subunit: BCOR_0717; aspartate carbamoyltransferase regulatory subunit: BCOR_0716.
(3) N-Carbamoyl-L-aspartate <=> (S)-Dihydroorotate. (S)-Dihydroorotate + H2O <=> N-Carbamoyl-L-aspartate (R01993, EC 3.5.2.3). Catalysed by dihydroorotase: BCOR_0715.
(4) (S)-Dihydroorotate <=> Orotate. (S)-Dihydroorotate + NAD+ <=> Orotate + H+ + NADH (R01869, EC 1.3.1.14). Catalysed by dihydroorotate dehydrogenase electron transfer subunit: BCOR_0713; dihydroorotate dehydrogenase (NAD+) catalytic subunit: BCOR_0712.
(5) Orotate + 5-Phospho-alpha-D-ribose 1-diphosphate <=> Orotidine 5'-phosphate. Orotidine 5'-phosphate + Diphosphate <=> Orotate + 5-Phospho-alpha-D-ribose 1-diphosphate (R01870, EC 2.4.2.10). Catalysed by orotate phosphoribosyltransferase: BCOR_0711, BCOR_1302.
(6) Orotidine 5'-phosphate <=> UMP. Orotidine 5'-phosphate <=> UMP + CO2 (R00965, EC 4.1.1.23). Catalysed by orotidine-5'-phosphate decarboxylase: BCOR_0714.

Glycolysis, core module involving three-carbon compounds (module M00002, complete in this genome)
(1) Glycerone phosphate <=> D-Glyceraldehyde 3-phosphate. D-Glyceraldehyde 3-phosphate <=> Glycerone phosphate (R01015, EC 5.3.1.1). Catalysed by triosephosphate isomerase (TIM): BCOR_0696.
(2) D-Glyceraldehyde 3-phosphate <=> 3-Phospho-D-glyceroyl phosphate. D-Glyceraldehyde 3-phosphate + Orthophosphate + NAD+ <=> 3-Phospho-D-glyceroyl phosphate + NADH + H+ (R01061, EC 1.2.1.12). Catalysed by glyceraldehyde 3-phosphate dehydrogenase (phosphorylating): BCOR_0485.
(3) 3-Phospho-D-glyceroyl phosphate <=> 3-Phospho-D-glycerate. ATP + 3-Phospho-D-glycerate <=> ADP + 3-Phospho-D-glyceroyl phosphate (R01512, EC 2.7.2.3). Catalysed by phosphoglycerate kinase: BCOR_0697.
(4) 3-Phospho-D-glycerate <=> 2-Phospho-D-glycerate. 2-Phospho-D-glycerate <=> 3-Phospho-D-glycerate (R01518, EC 5.4.2.11). Catalysed by 2,3-bisphosphoglycerate-dependent phosphoglycerate mutase: BCOR_0708, BCOR_1105.
(5) 2-Phospho-D-glycerate <=> Phosphoenolpyruvate. 2-Phospho-D-glycerate <=> Phosphoenolpyruvate + H2O (R00658, EC 4.2.1.11). Catalysed by enolase 1/2/3: BCOR_0821.
(6) Phosphoenolpyruvate <=> Pyruvate. ATP + Pyruvate <=> ADP + Phosphoenolpyruvate (R00200, EC 2.7.1.40). Catalysed by pyruvate kinase: BCOR_0790.

Ornithine biosynthesis, glutamate => ornithine (module M00028, complete in this genome)
(1) L-Glutamate <=> N-Acetyl-L-glutamate. Acetyl-CoA + L-Glutamate <=> CoA + N-Acetyl-L-glutamate (R00259, EC 2.3.1.1). Catalysed by glutamate N-acetyltransferase / amino-acid N-acetyltransferase: BCOR_0890.
(2) N-Acetyl-L-glutamate <=> N-Acetyl-L-glutamate 5-phosphate. ATP + N-Acetyl-L-glutamate <=> ADP + N-Acetyl-L-glutamate 5-phosphate (R02649, EC 2.7.2.8). Catalysed by acetylglutamate kinase: BCOR_0889.
(3) N-Acetyl-L-glutamate 5-phosphate <=> N-Acetyl-L-glutamate 5-semialdehyde. N-Acetyl-L-glutamate 5-semialdehyde + Orthophosphate + NADP+ <=> N-Acetyl-L-glutamate 5-phosphate + NADPH + H+ (R03443, EC 1.2.1.38). Catalysed by N-acetyl-gamma-glutamyl-phosphate reductase: BCOR_0891.
(4) N-Acetyl-L-glutamate 5-semialdehyde <=> N-Acetylornithine. N-Acetylornithine + 2-Oxoglutarate <=> N-Acetyl-L-glutamate 5-semialdehyde + L-Glutamate (R02283, EC 2.6.1.11). Catalysed by acetylornithine/N-succinyldiaminopimelate aminotransferase: BCOR_0888.
(5) N-Acetylornithine <=> L-Ornithine. N-Acetylornithine + L-Glutamate <=> L-Ornithine + N-Acetyl-L-glutamate (R02282, EC 2.3.1.35). Catalysed by glutamate N-acetyltransferase / amino-acid N-acetyltransferase: BCOR_0890.

Glucuronate degradation, glucuronate => pyruvate + glyceraldehyde-3P (module M00061, complete in this genome)
(1) D-Glucuronate <=> D-Fructuronate (R01482, EC 5.3.1.12). Catalysed by glucuronate isomerase: BCOR_1185.
(2) D-Fructuronate <=> D-Mannonate. D-Mannonate + NAD+ <=> D-Fructuronate + NADH + H+ (R02454, EC 1.1.1.57). Catalysed by fructuronate reductase: BCOR_1187.
(3) D-Mannonate <=> 2-Dehydro-3-deoxy-D-gluconate. D-Mannonate <=> 2-Dehydro-3-deoxy-D-gluconate + H2O (R05606, EC 4.2.1.8). Catalysed by mannonate dehydratase: BCOR_1188.
(4) 2-Dehydro-3-deoxy-D-gluconate <=> 2-Dehydro-3-deoxy-6-phospho-D-gluconate. ATP + 2-Dehydro-3-deoxy-D-gluconate <=> ADP + 2-Dehydro-3-deoxy-6-phospho-D-gluconate (R01541, EC 2.7.1.45). Catalysed by 2-dehydro-3-deoxygluconokinase: BCOR_1190, BCOR_1323.
(5) 2-Dehydro-3-deoxy-6-phospho-D-gluconate <=> Pyruvate + D-Glyceraldehyde 3-phosphate. 2-Dehydro-3-deoxy-6-phospho-D-gluconate <=> D-Glyceraldehyde 3-phosphate + Pyruvate (R05605, EC 4.1.2.14). Catalysed by 2-dehydro-3-deoxyphosphogluconate aldolase / (4S)-4-hydroxy-2-oxoglutarate aldolase: BCOR_1189.

C1-unit interconversion, prokaryotes (module M00140, complete in this genome)
(1) Tetrahydrofolate <=> 5,10-Methylenetetrahydrofolate. 5,10-Methylenetetrahydrofolate + Glycine + H2O <=> Tetrahydrofolate + L-Serine (R00945, EC 2.1.2.1). Catalysed by glycine hydroxymethyltransferase: BCOR_0586.
(2) 5,10-Methylenetetrahydrofolate <=> 5,10-Methenyltetrahydrofolate. 5,10-Methylenetetrahydrofolate + NADP+ <=> 5,10-Methenyltetrahydrofolate + NADPH (R01220, EC 1.5.1.5). Catalysed by methylenetetrahydrofolate dehydrogenase (NADP+) / methenyltetrahydrofolate cyclohydrolase: BCOR_0795.
(3) 5,10-Methenyltetrahydrofolate <=> 10-Formyltetrahydrofolate. 5,10-Methenyltetrahydrofolate + H2O <=> 10-Formyltetrahydrofolate + H+ (R01655, EC 3.5.4.9). Catalysed by methylenetetrahydrofolate dehydrogenase (NADP+) / methenyltetrahydrofolate cyclohydrolase: BCOR_0795.
(4) 10-Formyltetrahydrofolate <=> Tetrahydrofolate. Tetrahydrofolate + Formate + ATP <=> ADP + Orthophosphate + 10-Formyltetrahydrofolate (R00943, EC 6.3.4.3). Catalysed by formate--tetrahydrofolate ligase: BCOR_1310.

Galactose degradation, Leloir pathway, galactose => alpha-D-glucose-1P (module M00632, complete in this genome)
(1) D-Galactose <=> alpha-D-Galactose (R10619, EC 5.1.3.3). Catalysed by aldose 1-epimerase: BCOR_0482.
(2) alpha-D-Galactose <=> alpha-D-Galactose 1-phosphate. ATP + alpha-D-Galactose <=> ADP + alpha-D-Galactose 1-phosphate (R01092, EC 2.7.1.6). Catalysed by galactokinase: BCOR_0340.
(3) alpha-D-Galactose 1-phosphate + UDP-glucose <=> UDP-alpha-D-galactose + D-Glucose 1-phosphate. UDP-glucose + alpha-D-Galactose 1-phosphate <=> D-Glucose 1-phosphate + UDP-alpha-D-galactose (R00955, EC 2.7.7.12). Catalysed by UDPglucose--hexose-1-phosphate uridylyltransferase: BCOR_0339.
(4) UDP-alpha-D-galactose <=> UDP-glucose. UDP-glucose <=> UDP-alpha-D-galactose (R00291, EC 5.1.3.2). Catalysed by UDP-glucose 4-epimerase: BCOR_1088.

Leucine biosynthesis, 2-oxoisovalerate => 2-oxoisocaproate (module M00432, complete in this genome)
(1) 3-Methyl-2-oxobutanoic acid + Acetyl-CoA <=> alpha-Isopropylmalate. alpha-Isopropylmalate + CoA <=> Acetyl-CoA + 3-Methyl-2-oxobutanoic acid + H2O (R01213, EC 2.3.3.13). Catalysed by 2-isopropylmalate synthase: BCOR_1319.
(2) alpha-Isopropylmalate => (2R,3S)-3-Isopropylmalate. alpha-Isopropylmalate <=> 2-Isopropylmaleate + H2O (R03968, EC 4.2.1.33). Catalysed by 3-isopropylmalate/(R)-2-methylmalate dehydratase large subunit: BCOR_0253; 3-isopropylmalate/(R)-2-methylmalate dehydratase small subunit: BCOR_0254. Then: (2R,3S)-3-Isopropylmalate <=> 2-Isopropylmaleate + H2O (R04001, EC 4.2.1.33). Catalysed by 3-isopropylmalate/(R)-2-methylmalate dehydratase large subunit: BCOR_0253; 3-isopropylmalate/(R)-2-methylmalate dehydratase small subunit: BCOR_0254.
(3) (2R,3S)-3-Isopropylmalate <=> 4-Methyl-2-oxopentanoate. (2R,3S)-3-Isopropylmalate + NAD+ <=> (2S)-2-Isopropyl-3-oxosuccinate + NADH + H+ (R04426, EC 1.1.1.85). Catalysed by 3-isopropylmalate dehydrogenase: BCOR_0331. Then: 4-Methyl-2-oxopentanoate + CO2 <=> (2S)-2-Isopropyl-3-oxosuccinate (R01652). Non-enzymatic.

dTDP-L-Rha biosynthesis, Glc-1P => dTDP-L-Rha (module M00793, complete in this genome)
(1) D-Glucose 1-phosphate <=> dTDP-glucose. dTTP + D-Glucose 1-phosphate <=> Diphosphate + dTDP-glucose (R02328, EC 2.7.7.24). Catalysed by glucose-1-phosphate thymidylyltransferase: BCOR_0225.
(2) dTDP-glucose <=> dTDP-4-oxo-6-deoxy-D-glucose. dTDP-glucose <=> dTDP-4-oxo-6-deoxy-D-glucose + H2O (R06513, EC 4.2.1.46). Catalysed by dTDP-glucose 4,6-dehydratase: BCOR_0223.
(3) dTDP-4-oxo-6-deoxy-D-glucose <=> dTDP-4-dehydro-beta-L-rhamnose (R06514, EC 5.1.3.13). Catalysed by dTDP-4-dehydrorhamnose 3,5-epimerase/reductase: BCOR_0224.
(4) dTDP-4-dehydro-beta-L-rhamnose <=> dTDP-L-rhamnose. dTDP-L-rhamnose + NADP+ <=> dTDP-4-dehydro-beta-L-rhamnose + NADPH + H+ (R02777, EC 1.1.1.133). Catalysed by dTDP-4-dehydrorhamnose 3,5-epimerase/reductase: BCOR_0224.

Proline biosynthesis, glutamate => proline (module M00015, complete in this genome)
(1) L-Glutamate <=> L-Glutamyl 5-phosphate. ATP + L-Glutamate <=> ADP + L-Glutamyl 5-phosphate (R00239, EC 2.7.2.11). Catalysed by glutamate 5-kinase: BCOR_1241.
(2) L-Glutamyl 5-phosphate <=> L-Glutamate 5-semialdehyde. L-Glutamate 5-semialdehyde + Orthophosphate + NADP+ <=> L-Glutamyl 5-phosphate + NADPH + H+ (R03313, EC 1.2.1.41). Catalysed by glutamate-5-semialdehyde dehydrogenase: BCOR_0587.
(3) L-Glutamate 5-semialdehyde <=> (S)-1-Pyrroline-5-carboxylate. L-Glutamate 5-semialdehyde <=> (S)-1-Pyrroline-5-carboxylate + H2O (R03314). Non-enzymatic.
(4) (S)-1-Pyrroline-5-carboxylate <=> L-Proline. L-Proline + NADP+ <=> (S)-1-Pyrroline-5-carboxylate + NADPH + H+ (R01251, EC 1.5.1.2). Catalysed by pyrroline-5-carboxylate reductase: BCOR_0834.

UDP-Glc biosynthesis, Glc => UDP-Glc (module M00549, complete in this genome)
(1) alpha-D-Glucose <=> alpha-D-Glucose 6-phosphate. Polyphosphate + alpha-D-Glucose <=> Polyphosphate + alpha-D-Glucose 6-phosphate (R02189, EC 2.7.1.63). Catalysed by polyphosphate glucokinase: BCOR_0913.
(2) alpha-D-Glucose 6-phosphate <=> D-Glucose 1-phosphate. D-Glucose 1-phosphate <=> alpha-D-Glucose 6-phosphate (R00959, EC 5.4.2.2). Catalysed by phosphoglucomutase: BCOR_1123.
(3) D-Glucose 1-phosphate <=> UDP-glucose. UTP + D-Glucose 1-phosphate <=> Diphosphate + UDP-glucose (R00289, EC 2.7.7.9). Catalysed by UTP--glucose-1-phosphate uridylyltransferase: BCOR_0644.

Arginine biosynthesis, ornithine => arginine (module M00844, complete in this genome)
(1) Carbamoyl phosphate + L-Ornithine <=> L-Citrulline. Carbamoyl phosphate + L-Ornithine <=> Orthophosphate + L-Citrulline (R01398, EC 2.1.3.3). Catalysed by ornithine carbamoyltransferase: BCOR_0887.
(2) L-Citrulline + L-Aspartate <=> N-(L-Arginino)succinate. ATP + L-Citrulline + L-Aspartate <=> AMP + Diphosphate + N-(L-Arginino)succinate (R01954, EC 6.3.4.5). Catalysed by argininosuccinate synthase: BCOR_0885.
(3) N-(L-Arginino)succinate <=> L-Arginine + Fumarate. N-(L-Arginino)succinate <=> Fumarate + L-Arginine (R01086, EC 4.3.2.1). Catalysed by argininosuccinate lyase: BCOR_0884.

Phosphate acetyltransferase-acetate kinase pathway, acetyl-CoA => acetate (module M00579, complete in this genome)
(1) Acetyl-CoA <=> Acetyl phosphate. Acetyl-CoA + Orthophosphate <=> CoA + Acetyl phosphate (R00230, EC 2.3.1.8). Catalysed by phosphate acetyltransferase: BCOR_0781.
(2) Acetyl phosphate <=> Acetate. ATP + Acetate <=> ADP + Acetyl phosphate (R00315, EC 2.7.2.1). Catalysed by acetate kinase: BCOR_0782.

Citrate cycle (TCA cycle, Krebs cycle) (module M00009, partly present)
(1) Acetyl-CoA + Oxaloacetate <=> Citrate. Reaction R00351 (BCOR_1054), as in step 1 of module M00010.
(2) Citrate <=> Isocitrate. Reaction R01325 (BCOR_0520), as in step 2 of module M00010. Then: Reaction R01900 (BCOR_0520), as in step 2 of module M00010. Alternatively: Reaction R01324 (BCOR_0520), as in step 2 of module M00010.
(3) Isocitrate <=> 2-Oxoglutarate. Reaction R01899 (BCOR_0613), as in step 3 of module M00010. Then: Reaction R00268 (BCOR_0613), as in step 3 of module M00010. Alternatively: Reaction R00267 (BCOR_0613), as in step 3 of module M00010.
(4) 2-Oxoglutarate + Enzyme N6-(lipoyl)lysine => [Dihydrolipoyllysine-residue succinyltransferase] S-succinyldihydrolipoyllysine. Reaction R00621 then R03316 or R01700. No gene is listed for this step.
(5) [Dihydrolipoyllysine-residue succinyltransferase] S-succinyldihydrolipoyllysine => Succinyl-CoA + Enzyme N6-(dihydrolipoyl)lysine. Reaction R02570. No gene is listed for this step.
(6) Enzyme N6-(dihydrolipoyl)lysine <=> Enzyme N6-(lipoyl)lysine. Enzyme N6-(dihydrolipoyl)lysine + NAD+ <=> Enzyme N6-(lipoyl)lysine + NADH + H+ (R07618, EC 1.8.1.4). Catalysed by dihydrolipoyl dehydrogenase: BCOR_0901.
(7) Succinyl-CoA <=> Succinate. ATP + Succinate + CoA <=> ADP + Orthophosphate + Succinyl-CoA (R00405, EC 6.2.1.5). Catalysed by succinyl-CoA synthetase alpha subunit: BCOR_0674; succinyl-CoA synthetase beta subunit: BCOR_0675.
(8) Succinate <=> Fumarate. Quinone + Succinate <=> Hydroquinone + Fumarate (R02164, EC 1.3.5.1). Catalysed by succinate dehydrogenase flavoprotein subunit: BCOR_0843; succinate dehydrogenase iron-sulfur subunit: BCOR_0844.
(9) Fumarate <=> (S)-Malate. Reaction R01082. No gene is listed for this step.
(10) (S)-Malate <=> Oxaloacetate. Reaction R00342 or R00361. No gene is listed for this step.

Reductive pentose phosphate cycle (Calvin cycle) (module M00165, partly present)
(1) CO2 + D-Ribulose 1,5-bisphosphate <=> 3-Phospho-D-glycerate. Reaction R00024. No gene is listed for this step.
(2) 3-Phospho-D-glycerate <=> 3-Phospho-D-glyceroyl phosphate. Reaction R01512 (BCOR_0697), as in step 3 of module M00002.
(3) 3-Phospho-D-glyceroyl phosphate <=> D-Glyceraldehyde 3-phosphate. Reaction R01061 (BCOR_0485), as in step 2 of module M00002.
(4) D-Glyceraldehyde 3-phosphate <=> Glycerone phosphate. Reaction R01015 (BCOR_0696), as in step 1 of module M00002.
(5) D-Glyceraldehyde 3-phosphate + Glycerone phosphate <=> D-Fructose 1,6-bisphosphate. D-Fructose 1,6-bisphosphate <=> Glycerone phosphate + D-Glyceraldehyde 3-phosphate (R01068, EC 4.1.2.13). Catalysed by fructose-bisphosphate aldolase, class II: BCOR_0008.
(6) D-Fructose 1,6-bisphosphate <=> D-Fructose 6-phosphate. Reaction R00762. No gene is listed for this step.
(7) D-Fructose 6-phosphate + D-Glyceraldehyde 3-phosphate <=> D-Erythrose 4-phosphate + D-Xylulose 5-phosphate. Reaction R01067 (BCOR_0693), as in step 8 of module M00004.
(8) D-Erythrose 4-phosphate + Glycerone phosphate <=> Sedoheptulose 1,7-bisphosphate. Sedoheptulose 1,7-bisphosphate <=> Glycerone phosphate + D-Erythrose 4-phosphate (R01829, EC 4.1.2.13). Catalysed by fructose-bisphosphate aldolase, class II: BCOR_0008.
(9) From the product of step 7: D-Erythrose 4-phosphate + D-Fructose 6-phosphate <=> Sedoheptulose 7-phosphate + D-Glyceraldehyde 3-phosphate. Reaction R08575 (BCOR_0694), as in step 7 of module M00004.
(10) From the product of step 8: Sedoheptulose 1,7-bisphosphate <=> Sedoheptulose 7-phosphate. Reaction R01845. No gene is listed for this step.
(11) Sedoheptulose 7-phosphate + D-Glyceraldehyde 3-phosphate <=> D-Ribose 5-phosphate + D-Xylulose 5-phosphate. Reaction R01641 (BCOR_0693), as in step 6 of module M00004.
(12) D-Ribose 5-phosphate <=> D-Ribulose 5-phosphate. Reaction R01056 (BCOR_1125), as in step 5 of module M00004.
(13) From the product of step 11: D-Xylulose 5-phosphate <=> D-Ribulose 5-phosphate. Reaction R01529 (BCOR_0629), as in step 4 of module M00004.
(14) D-Ribulose 5-phosphate <=> D-Ribulose 1,5-bisphosphate. Reaction R01523. No gene is listed for this step.

Lysine biosynthesis, succinyl-DAP pathway, aspartate => lysine (module M00016, partly present)
(1) L-Aspartate <=> 4-Phospho-L-aspartate. Reaction R00480. No gene is listed for this step.
(2) 4-Phospho-L-aspartate <=> L-Aspartate 4-semialdehyde. L-Aspartate 4-semialdehyde + Orthophosphate + NADP+ <=> 4-Phospho-L-aspartate + NADPH + H+ (R02291, EC 1.2.1.11). Catalysed by aspartate-semialdehyde dehydrogenase: BCOR_1327.
(3) L-Aspartate 4-semialdehyde <=> (2S,4S)-4-Hydroxy-2,3,4,5-tetrahydrodipicolinate. L-Aspartate 4-semialdehyde + Pyruvate <=> (2S,4S)-4-Hydroxy-2,3,4,5-tetrahydrodipicolinate + H2O (R10147, EC 4.3.3.7). Catalysed by 4-hydroxy-tetrahydrodipicolinate synthase: BCOR_0359.
(4) (2S,4S)-4-Hydroxy-2,3,4,5-tetrahydrodipicolinate <=> 2,3,4,5-Tetrahydrodipicolinate. 2,3,4,5-Tetrahydrodipicolinate + NAD+ + H2O <=> (2S,4S)-4-Hydroxy-2,3,4,5-tetrahydrodipicolinate + NADH + H+ (R04198, EC 1.17.1.8). Catalysed by 4-hydroxy-tetrahydrodipicolinate reductase: BCOR_0358. Alternatively: 2,3,4,5-Tetrahydrodipicolinate + NADP+ + H2O <=> (2S,4S)-4-Hydroxy-2,3,4,5-tetrahydrodipicolinate + NADPH + H+ (R04199, EC 1.17.1.8). Catalysed by 4-hydroxy-tetrahydrodipicolinate reductase: BCOR_0358.
(5) 2,3,4,5-Tetrahydrodipicolinate <=> N-Succinyl-2-L-amino-6-oxoheptanedioate. Succinyl-CoA + 2,3,4,5-Tetrahydrodipicolinate + H2O <=> CoA + N-Succinyl-2-L-amino-6-oxoheptanedioate (R04365, EC 2.3.1.117). Catalysed by 2,3,4,5-tetrahydropyridine-2,6-dicarboxylate N-succinyltransferase: BCOR_1053.
(6) N-Succinyl-2-L-amino-6-oxoheptanedioate <=> N-Succinyl-LL-2,6-diaminoheptanedioate. N-Succinyl-LL-2,6-diaminoheptanedioate + 2-Oxoglutarate <=> N-Succinyl-2-L-amino-6-oxoheptanedioate + L-Glutamate (R04475, EC 2.6.1.17). Catalysed by acetylornithine/N-succinyldiaminopimelate aminotransferase: BCOR_0888.
(7) N-Succinyl-LL-2,6-diaminoheptanedioate <=> LL-2,6-Diaminoheptanedioate. N-Succinyl-LL-2,6-diaminoheptanedioate + H2O <=> Succinate + LL-2,6-Diaminoheptanedioate (R02734, EC 3.5.1.18). Catalysed by succinyl-diaminopimelate desuccinylase: BCOR_1246.
(8) LL-2,6-Diaminoheptanedioate <=> meso-2,6-Diaminoheptanedioate (R02735, EC 5.1.1.7). Catalysed by diaminopimelate epimerase: BCOR_0407.
(9) meso-2,6-Diaminoheptanedioate <=> L-Lysine. meso-2,6-Diaminoheptanedioate <=> L-Lysine + CO2 (R00451, EC 4.1.1.20). Catalysed by diaminopimelate decarboxylase: BCOR_1252.

C5 isoprenoid biosynthesis, non-mevalonate pathway (module M00096, partly present)
(1) D-Glyceraldehyde 3-phosphate + Pyruvate <=> 1-Deoxy-D-xylulose 5-phosphate. Pyruvate + D-Glyceraldehyde 3-phosphate <=> 1-Deoxy-D-xylulose 5-phosphate + CO2 (R05636, EC 2.2.1.7). Catalysed by 1-deoxy-D-xylulose-5-phosphate synthase: BCOR_1021.
(2) 1-Deoxy-D-xylulose 5-phosphate <=> 2-C-Methyl-D-erythritol 4-phosphate. 2-C-Methyl-D-erythritol 4-phosphate + NADP+ <=> 1-Deoxy-D-xylulose 5-phosphate + NADPH + H+ (R05688, EC 1.1.1.267). Catalysed by 1-deoxy-D-xylulose-5-phosphate reductoisomerase: BCOR_0419.
(3) 2-C-Methyl-D-erythritol 4-phosphate <=> 4-(Cytidine 5'-diphospho)-2-C-methyl-D-erythritol. 2-C-Methyl-D-erythritol 4-phosphate + CTP <=> 4-(Cytidine 5'-diphospho)-2-C-methyl-D-erythritol + Diphosphate (R05633, EC 2.7.7.60). Catalysed by 2-C-methyl-D-erythritol 4-phosphate cytidylyltransferase: BCOR_1227.
(4) 4-(Cytidine 5'-diphospho)-2-C-methyl-D-erythritol <=> 2-Phospho-4-(cytidine 5'-diphospho)-2-C-methyl-D-erythritol. 4-(Cytidine 5'-diphospho)-2-C-methyl-D-erythritol + ATP <=> 2-Phospho-4-(cytidine 5'-diphospho)-2-C-methyl-D-erythritol + ADP (R05634, EC 2.7.1.148). Catalysed by 4-diphosphocytidyl-2-C-methyl-D-erythritol kinase: BCOR_0020.
(5) 2-Phospho-4-(cytidine 5'-diphospho)-2-C-methyl-D-erythritol <=> 2-C-Methyl-D-erythritol 2,4-cyclodiphosphate. 2-Phospho-4-(cytidine 5'-diphospho)-2-C-methyl-D-erythritol <=> 2-C-Methyl-D-erythritol 2,4-cyclodiphosphate + CMP (R05637, EC 4.6.1.12). Catalysed by 2-C-methyl-D-erythritol 2,4-cyclodiphosphate synthase: BCOR_0798.
(6) 2-C-Methyl-D-erythritol 2,4-cyclodiphosphate <=> 1-Hydroxy-2-methyl-2-butenyl 4-diphosphate. 2-C-Methyl-D-erythritol 2,4-cyclodiphosphate + 2 Reduced ferredoxin <=> 1-Hydroxy-2-methyl-2-butenyl 4-diphosphate + H2O + 2 Oxidized ferredoxin (R08689, EC 1.17.7.1). Catalysed by (E)-4-hydroxy-3-methylbut-2-enyl-diphosphate synthase: BCOR_0420. Alternatively: 1-Hydroxy-2-methyl-2-butenyl 4-diphosphate + H2O + Oxidized flavodoxin <=> 2-C-Methyl-D-erythritol 2,4-cyclodiphosphate + Reduced flavodoxin (R10859, EC 1.17.7.3). Catalysed by (E)-4-hydroxy-3-methylbut-2-enyl-diphosphate synthase: BCOR_0420.
(7) 1-Hydroxy-2-methyl-2-butenyl 4-diphosphate <=> Isopentenyl diphosphate. 1-Hydroxy-2-methyl-2-butenyl 4-diphosphate + 2 Reduced ferredoxin + 2 H+ <=> Isopentenyl diphosphate + 2 Oxidized ferredoxin + H2O (R05884, EC 1.17.7.4). Catalysed by 4-hydroxy-3-methylbut-2-en-1-yl diphosphate reductase: BCOR_0483.
(8) Isopentenyl diphosphate <=> Dimethylallyl diphosphate. Reaction R01123. No gene is listed for this step.

Methionine biosynthesis, aspartate => homoserine => methionine (module M00017, partly present)
(1) L-Aspartate <=> 4-Phospho-L-aspartate. Reaction R00480. No gene is listed for this step.
(2) 4-Phospho-L-aspartate <=> L-Aspartate 4-semialdehyde. Reaction R02291 (BCOR_1327), as in step 2 of module M00016.
(3) L-Aspartate 4-semialdehyde <=> L-Homoserine. L-Homoserine + NAD+ <=> L-Aspartate 4-semialdehyde + NADH + H+ (R01773, EC 1.1.1.3). Catalysed by homoserine dehydrogenase: BCOR_1250. Alternatively: L-Homoserine + NADP+ <=> L-Aspartate 4-semialdehyde + NADPH + H+ (R01775, EC 1.1.1.3). Catalysed by homoserine dehydrogenase: BCOR_1250.
